blankName (saracardoso/Metabolic_Models): Transport reactions (part 19 of 21)
Organism: Homo sapiens
4034 reactions and 586 genes.

3592. MAR06366
   deoxyguanosine [cytosol] -> deoxyguanosine [extracellular]
   Genes: SLC29A1 or SLC29A2
   Evidence: PMID 12838422, 12006583, 14747464, 16595656, 17187757, 17279066, 7479738 Closed in the default model.

3593. MAR06359
   deoxyguanosine [extracellular] + 2 Na+ [extracellular] -> deoxyguanosine [cytosol] + 2 Na+ [cytosol]
   Genes: SLC28A3
   Evidence: PMID 12856181 Closed in the default model.

3594. MAR04997
   deoxyguanosine [cytosol] -> deoxyguanosine [mitochondria]
   Genes: SLC29A1 or SLC29A2
   Evidence: PMID 12006583, 16595656, 17187757, 3566277

3595. MAR05444
   ATP [cytosol] + H2O [cytosol] + S-glutathionyl-2-4-dinitrobenzene [cytosol] -> ADP [cytosol] + H+ [cytosol] + Pi [cytosol] + S-glutathionyl-2-4-dinitrobenzene [extracellular]
   Genes: ABCC5 Closed in the default model.

3596. MAR05445
   ATP [cytosol] + H2O [cytosol] + S-glutathionyl-ethacrynic acid [cytosol] -> ADP [cytosol] + H+ [cytosol] + Pi [cytosol] + S-glutathionyl-ethacrynic acid [extracellular]
   Genes: ABCC5 Closed in the default model.

3597. MAR05987
   Fe2+ [extracellular] + H+ [extracellular] -> Fe2+ [cytosol] + H+ [cytosol]
   Genes: SLC11A1 or SLC11A2 or SLC40A1
   Evidence: PMID 14530970

3598. MAR09197
   Fe2+ [cytosol] -> Fe2+ [extracellular]
   Genes: SLC40A1 Closed in the default model.

3599. MAR05420
   Fe2+ [cytosol] -> Fe2+ [mitochondria]
   Genes: SLC25A37 or SLC25A28

3600. Transport of Iron (Fe2+), Mitochondrial (MAR01046)
   Fe2+ [cytosol] + H+ [inner mitochondria] -> Fe2+ [mitochondria] + H+ [mitochondria]
   Evidence: PMID 10383398, 12755454 Closed in the default model.

3601. MAR05989
   H+ [extracellular] + zinc [extracellular] -> H+ [cytosol] + zinc [cytosol]
   Genes: SLC7A6 or SLC39A14 or SLC11A2 or SLC39A8 or SLC39A5 or SLC39A6 or SLC39A3 or SLC39A1 or SLC39A4 or SLC39A2 or SLC39A10
   Evidence: PMID 14530970

3602. MAR06370
   zinc [cytosol] -> zinc [extracellular]
   Genes: SLC30A1
   Evidence: PMID 12748859

3603. MAR06059
   H+ [extracellular] + thiamin [extracellular] -> H+ [cytosol] + thiamin [cytosol]
   Genes: SLC19A2 or SLC19A3
   Evidence: PMID 14770311 Closed in the default model.

3604. Transport of Thiamine (MAR07592)
   ATP [cytosol] + H2O [cytosol] + thiamin [cytosol] -> ADP [cytosol] + H+ [cytosol] + Pi [cytosol] + thiamin [extracellular]
   Evidence: PMID 10964259, 8254515 Closed in the default model.

3605. Thiamine Transprot (Passive - Red Blood Cell) (MAR11320)
   thiamin [extracellular] -> thiamin [cytosol]
   Evidence: PMID 21749716 Closed in the default model.

3606. Thiamine Transport in via Proton Antiport (MAR11433)
   H+ [cytosol] + thiamin [extracellular] <-> H+ [extracellular] + thiamin [cytosol]
   Genes: SLC19A2 or SLC19A3

3607. MAR06110
   bilirubin [extracellular] + HCO3- [cytosol] + S-glutathionyl-ethacrynic acid [cytosol] -> bilirubin [cytosol] + HCO3- [extracellular] + S-glutathionyl-ethacrynic acid [extracellular]
   Genes: SLCO1A2 and SLCO1B3
   Evidence: PMID 14579113, 11076396 Closed in the default model.

3608. MAR06185
   HCO3- [cytosol] + prostaglandin D2 [extracellular] + S-glutathionyl-2-4-dinitrobenzene [cytosol] -> HCO3- [extracellular] + prostaglandin D2 [cytosol] + S-glutathionyl-2-4-dinitrobenzene [extracellular]
   Genes: SLCO1B1
   Evidence: PMID 14579113, 11076396 Closed in the default model.

3609. MAR06186
   HCO3- [cytosol] + prostaglandin D2 [extracellular] + S-glutathionyl-ethacrynic acid [cytosol] -> HCO3- [extracellular] + prostaglandin D2 [cytosol] + S-glutathionyl-ethacrynic acid [extracellular]
   Genes: SLCO1B1
   Evidence: PMID 14579113, 11076396 Closed in the default model.

3610. MAR06200
   HCO3- [cytosol] + prostaglandin F2alpha [extracellular] + S-glutathionyl-2-4-dinitrobenzene [cytosol] -> HCO3- [extracellular] + prostaglandin F2alpha [cytosol] + S-glutathionyl-2-4-dinitrobenzene [extracellular]
   Genes: SLCO1B1
   Evidence: PMID 14579113, 11076396 Closed in the default model.

3611. MAR06201
   HCO3- [cytosol] + prostaglandin F2alpha [extracellular] + S-glutathionyl-ethacrynic acid [cytosol] -> HCO3- [extracellular] + prostaglandin F2alpha [cytosol] + S-glutathionyl-ethacrynic acid [extracellular]
   Genes: SLCO1B1
   Evidence: PMID 14579113, 11076396 Closed in the default model.

3612. MAR06354
   deoxyinosine [extracellular] + Na+ [extracellular] -> deoxyinosine [cytosol] + Na+ [cytosol]
   Genes: SLC28A2 or SLC28A3
   Evidence: PMID 12856181, 10772724 Closed in the default model.

3613. MAR06369
   deoxyinosine [cytosol] -> deoxyinosine [extracellular]
   Genes: SLC29A1 or SLC29A2
   Evidence: PMID 12838422, 12006583, 14747464, 16595656, 17187757, 17279066, 7479738 Closed in the default model.

3614. MAR06365
   deoxyinosine [extracellular] + 2 Na+ [extracellular] -> deoxyinosine [cytosol] + 2 Na+ [cytosol]
   Genes: SLC28A3
   Evidence: PMID 12856181

3615. MAR06991
   nitrite [cytosol] <-> nitrite [extracellular]

3616. Nitrite Dioxide Transport, Assumed Diffusion (MAR12088)
   H+ [extracellular] + nitrite [extracellular] -> H+ [cytosol] + nitrite [cytosol] Closed in the default model.

3617. MAR07629, EC 3.6.3.8
   ATP [cytosol] + 2 Ca2+ [cytosol] + H2O [cytosol] -> ADP [cytosol] + 2 Ca2+ [extracellular] + H+ [cytosol] + Pi [cytosol]
   Genes: ATP2C1 or ATP2B4 or ATP2C2 or ATP2B3 or ATP2B1 or ATP2A3 or ATP2B2 or ATP2A2 or ATP2A1 Closed in the default model.

3618. Na+/Ca2+-NH4+ Antiport (MAR01529)
   Ca2+ [extracellular] + 4 Na+ [cytosol] + NH4+ [extracellular] -> Ca2+ [cytosol] + 4 Na+ [extracellular] + NH4+ [cytosol]
   Genes: SLC24A1 or SLC24A2
   Evidence: PMID 10484410, 10662833, 11294880, 12379639, 14770312, 9478004 Closed in the default model.

3619. MAR07630
   Ca2+ [cytosol] + 3 Na+ [extracellular] -> Ca2+ [extracellular] + 3 Na+ [cytosol]
   Genes: SLC8A3 or SLC8A2 or SLC8A1 Closed in the default model.

3620. Transport of Homocarnosine (MAR10371)
   Ca2+ [cytosol] + H+ [extracellular] + homocarnosine [cytosol] <-> Ca2+ [extracellular] + H+ [cytosol] + homocarnosine [extracellular]
   Evidence: PMID 24514908

3621. Calcium (Ca+2) Transport via Diffusion (Extracellular to Cytosol) (MAR11311)
   Ca2+ [extracellular] -> Ca2+ [cytosol]
   Evidence: PMID 21749716 Closed in the default model.

3622. MAR07631
   Ca2+ [cytosol] + K+ [cytosol] + 4 Na+ [extracellular] -> Ca2+ [extracellular] + K+ [extracellular] + 4 Na+ [cytosol]
   Genes: SLC24A1 or SLC24A4 or SLC24A2 or SLC24A3 or SLC24A5

3623. MAR07632
   Ca2+ [cytosol] + 4 Na+ [extracellular] + NH3 [cytosol] -> Ca2+ [extracellular] + 4 Na+ [cytosol] + NH3 [extracellular]
   Genes: SLC24A1 or SLC24A2 Closed in the default model.

3624. Ca ATPase (MAR00119), EC 3.6.3.6
   ATP [cytosol] + Ca2+ [cytosol] + H2O [cytosol] -> ADP [cytosol] + Ca2+ [extracellular] + H+ [extracellular] + Pi [cytosol]
   Genes: ATP2B4 or ATP2B3 or ATP2B1 or ATP2B2
   Evidence: PMID 7876199, 8396145 Closed in the default model.

3625. MAR07639
   D-aspartate [extracellular] + H+ [extracellular] + K+ [cytosol] + 3 Na+ [extracellular] -> D-aspartate [cytosol] + H+ [cytosol] + K+ [extracellular] + 3 Na+ [cytosol]
   Genes: SLC1A3 or SLC1A6 or SLC1A1 or SLC1A2 or SLC1A7 Closed in the default model.

3626. MAR07640
   D-aspartate [cytosol] <-> D-aspartate [peroxisome]

3627. D-Aspartate Transport, Extracellular (MAR07809)
   D-aspartate [cytosol] <-> D-aspartate [extracellular]

3628. MAR07650
   ATP [cytosol] + estradiol-17beta 3-glucuronide [cytosol] + H2O [cytosol] -> ADP [cytosol] + estradiol-17beta 3-glucuronide [extracellular] + H+ [cytosol] + Pi [cytosol]
   Genes: ABCC4

3629. MAR07651
   estradiol-17beta 3-glucuronide [extracellular] + HCO3- [cytosol] -> estradiol-17beta 3-glucuronide [cytosol] + HCO3- [extracellular]
   Genes: SLCO1A2 or SLCO4A1 or SLCO1B3 or SLCO1B1 or SLCO1C1 Closed in the default model.

3630. MAR07649
   estradiol-17beta 3-glucuronide [cytosol] <-> estradiol-17beta 3-glucuronide [endoplasmic reticulum]
   Genes: SLCO1A2 or SLCO4A1 or SLCO1B3 or SLCO1B1 or SLCO1C1

3631. 17Beta-Estradiol 3-Glucosiduronic Acid Transport by ABCa8 (MAR09879)
   ATP [cytosol] + estradiol-17beta 3-glucuronide [extracellular] + H2O [cytosol] -> ADP [cytosol] + estradiol-17beta 3-glucuronide [cytosol] + H+ [cytosol] + Pi [cytosol]
   Genes: ABCA8 Closed in the default model.

3632. MAR07666
   biotin [extracellular] + H+ [extracellular] -> biotin [cytosol] + H+ [cytosol]
   Genes: SLC16A1

3633. MAR07665
   biotin [cytosol] -> biotin [nucleus] Closed in the default model.

3634. Release of Biotin Across the Basolatral Membrane (MAR06870)
   biotin [cytosol] -> biotin [extracellular]
   Evidence: PMID 1953660, 21749321

3635. MAR07667
   ATP [cytosol] + biotin [extracellular] + H2O [cytosol] + 2 Na+ [extracellular] -> ADP [cytosol] + biotin [cytosol] + H+ [cytosol] + 2 Na+ [cytosol] + Pi [cytosol]
   Genes: SLC5A6

3636. MAR09609
   biotin [extracellular] + 2 Na+ [extracellular] -> biotin [cytosol] + 2 Na+ [cytosol]
   Genes: SLC5A6

3637. Biotin Transport via Sodium Symport (MAR00094)
   ATP [cytosol] + biotin [extracellular] + H2O [cytosol] + Na+ [extracellular] -> ADP [cytosol] + biotin [cytosol] + H+ [cytosol] + Na+ [cytosol] + Pi [cytosol]
   Genes: SLC5A6
   Evidence: PMID 10329687, 10334869, 12646417, 15561972, 9516450

3638. Biotin Uptake (Antiport) (MAR00095)
   biotin [extracellular] + H+ [cytosol] -> biotin [cytosol] + H+ [extracellular]
   Genes: SLC19A3
   Evidence: PMID 14770311, 15623830 Closed in the default model.

3639. MAR08015
   vitamin D3 [cytosol] -> vitamin D3 [extracellular]

3640. MAR08076
   2 HCO3- [cytosol] + Na+ [cytosol] -> 2 HCO3- [extracellular] + Na+ [extracellular]
   Genes: SLC4A7 or SLC4A4 or SLC4A9 or SLC4A5 Closed in the default model.

3641. MAR08077
   3 HCO3- [cytosol] + Na+ [cytosol] -> 3 HCO3- [extracellular] + Na+ [extracellular]
   Genes: SLC4A7 or SLC4A4 or SLC4A9 or SLC4A5 Closed in the default model.

3642. MAR08364
   acetone [extracellular] + H+ [extracellular] -> acetone [cytosol] + H+ [cytosol]
   Genes: SLC16A7 or SLC16A3 or SLC16A1

3643. MAR08365
   acetone [cytosol] + H+ [inner mitochondria] -> acetone [mitochondria] + H+ [mitochondria]
   Genes: SLC16A1

3644. Free Diffusion (MAR02222)
   acetone [mitochondria] -> acetone [extracellular]
   Evidence: PMID 4358819

3645. MAR08635
   bilirubin [extracellular] + HCO3- [cytosol] -> bilirubin [cytosol] + HCO3- [extracellular]
   Genes: SLCO1B1 Closed in the default model.

3646. MAR08922
   2 ATP [cytosol] + 2 H2O [cytosol] + 3 L-metanephrine [cytosol] -> 2 ADP [cytosol] + 2 H+ [cytosol] + 3 L-metanephrine [extracellular] + 2 Pi [cytosol]

3647. Transport of Metanephrine (MAR10480)
   L-metanephrine [extracellular] -> L-metanephrine [cytosol]
   Evidence: PMID 24870542 Closed in the default model.

3648. Metanephrine Secretion via Secretory Vesicle (ATP Driven) (MAR01518), EC 1.1.1.37
   ATP [cytosol] + H2O [cytosol] + L-metanephrine [cytosol] -> ADP [cytosol] + H+ [cytosol] + L-metanephrine [extracellular] + Pi [cytosol] Closed in the default model.

3649. MAR08923
   ATP [cytosol] + H2O [cytosol] + phylloquinone [extracellular] -> ADP [cytosol] + H+ [cytosol] + phylloquinone [cytosol] + Pi [cytosol] Closed in the default model.

3650. Transport of Vitamin K into Lymph (MAR07659)
   phylloquinone [cytosol] -> phylloquinone [extracellular]
   Evidence: PMID 18841274 Closed in the default model.

3651. MAR08929
   D-proline [extracellular] + H+ [extracellular] -> D-proline [cytosol] + H+ [cytosol]
   Genes: SLC36A1 Closed in the default model.

3652. D-Proline Transport, Extracellular (MAR08988)
   D-proline [cytosol] -> D-proline [extracellular] Closed in the default model.

3653. MAR08932
   HCO3- [cytosol] + prostaglandin D2 [extracellular] -> HCO3- [extracellular] + prostaglandin D2 [cytosol]
   Genes: SLCO2A1 Closed in the default model.

3654. MAR09178
   etiocholanolone [cytosol] <-> etiocholanolone [extracellular]

3655. MAR09180
   D-ornithine [cytosol] -> D-ornithine [extracellular] Closed in the default model.

3656. Transport of Ornithine, Extracellular Space (MAR11844)
   D-ornithine [cytosol] + H+ [extracellular] <-> D-ornithine [extracellular] + H+ [cytosol]
   Evidence: PMID 12807890

3657. MAR09195
   creatinine [cytosol] <-> creatinine [extracellular]
   Genes: SLC22A2

3658. MAR09619
   creatinine [extracellular] + H+ [extracellular] -> creatinine [cytosol] + H+ [cytosol]
   Genes: SLC47A1 or SLC47A2 Closed in the default model.

3659. MAR09649
   coproporphyrin I [cytosol] <-> coproporphyrin I [extracellular]

3660. Transport by OATP1B Carriers into Extracellular Space (MAR11797)
   coproporphyrin I [extracellular] + HCO3- [cytosol] -> coproporphyrin I [cytosol] + HCO3- [extracellular]
   Genes: SLCO1B3 or SLCO1B1
   Evidence: PMID 26383540 Closed in the default model.

3661. Transport by Atb Binding Cassette Transporter ABCc2 into Extracellular Space (MAR11776), EC 3.6.3.44
   ATP [cytosol] + coproporphyrin I [cytosol] + H2O [cytosol] -> ADP [cytosol] + coproporphyrin I [extracellular] + H+ [cytosol] + Pi [cytosol]
   Genes: ABCC2
   Evidence: PMID 19656454 Closed in the default model.

3662. MAR09650
   coproporphyrin III [cytosol] -> coproporphyrin III [extracellular] Closed in the default model.

3663. Transport by OATP1B Carriers into Extracellular Space (MAR11798), EC 3.6.3.44
   coproporphyrin III [extracellular] + HCO3- [cytosol] -> coproporphyrin III [cytosol] + HCO3- [extracellular]
   Genes: SLCO1B3 or SLCO1B1 or SLCO2B1
   Evidence: PMID 26383540

3664. Transport by Atb Binding Cassette Transporter ABCc2 into Extracellular Space (MAR11799)
   ATP [cytosol] + coproporphyrin III [cytosol] + H2O [cytosol] -> ADP [cytosol] + coproporphyrin III [extracellular] + H+ [cytosol] + Pi [cytosol]
   Genes: ABCC2 or ABCB6
   Evidence: PMID 19656454, 25573285 Closed in the default model.

3665. MAR02116
   vitamin D3 [cytosol] + H+ [inner mitochondria] -> H+ [mitochondria] + vitamin D3 [mitochondria]
   Genes: FOSL1 Closed in the default model.

3666. Vitamin D3 Transport from Mitochondria (MAR01822)
   vitamin D3 [mitochondria] -> vitamin D3 [cytosol] Closed in the default model.

3667. Vitamin D3 Transport in Mitochondria (MAR01823)
   vitamin D3 [cytosol] -> vitamin D3 [mitochondria] Closed in the default model.

3668. MAR02127
   calcitriol [cytosol] <-> calcitriol [mitochondria]

3669. MAR02141, EC 1.14.13.126
   calcitriol + H+ + NADPH + O2 -> calcitetrol + H2O + NADP+  (mitochondria)
   Genes: CYP24A1

3670. MAR04743
   5-aminolevulinate [cytosol] <-> 5-aminolevulinate [mitochondria]

3671. MAR06332
   ATP [mitochondria] + dADP [cytosol] -> ATP [cytosol] + dADP [mitochondria]
   Genes: SLC25A19
   Evidence: PMID 14598172

3672. MAR07804
   dADP [mitochondria] + dCDP [cytosol] <-> dADP [cytosol] + dCDP [mitochondria]
   Genes: SLC25A19

3673. MAR06335
   ADP [mitochondria] + dADP [cytosol] -> ADP [cytosol] + dADP [mitochondria]
   Genes: SLC25A19
   Evidence: PMID 14598172

3674. MAR07806
   dADP [mitochondria] + dGDP [cytosol] <-> dADP [cytosol] + dGDP [mitochondria]
   Genes: SLC25A19

3675. MAR07812
   dADP [cytosol] + dUDP [mitochondria] <-> dADP [mitochondria] + dUDP [cytosol]
   Genes: SLC25A19

3676. MAR07820
   dADP [cytosol] + dTDP [mitochondria] <-> dADP [mitochondria] + dTDP [cytosol]
   Genes: SLC25A19

3677. MAR07831
   dADP [mitochondria] + dUTP [cytosol] -> dADP [cytosol] + dUTP [mitochondria]
   Genes: SLC25A19

3678. MAR07838
   dADP [mitochondria] + dTTP [cytosol] -> dADP [cytosol] + dTTP [mitochondria]
   Genes: SLC25A19

3679. MAR07844
   dADP [mitochondria] + dCTP [cytosol] -> dADP [cytosol] + dCTP [mitochondria]
   Genes: SLC25A19

3680. MAR07847
   dADP [mitochondria] + dGTP [cytosol] -> dADP [cytosol] + dGTP [mitochondria]
   Genes: SLC25A19

3681. MAR07854
   dADP [mitochondria] + dATP [cytosol] -> dADP [cytosol] + dATP [mitochondria]
   Genes: SLC25A19

3682. MAR07808
   dTDP [cytosol] + dUDP [mitochondria] <-> dTDP [mitochondria] + dUDP [cytosol]
   Genes: SLC25A19

3683. MAR07818
   dGDP [cytosol] + dTDP [mitochondria] <-> dGDP [mitochondria] + dTDP [cytosol]
   Genes: SLC25A19

3684. MAR07810
   dGDP [cytosol] + dUDP [mitochondria] <-> dGDP [mitochondria] + dUDP [cytosol]
   Genes: SLC25A19

3685. MAR07824
   dCDP [mitochondria] + dGDP [cytosol] <-> dCDP [cytosol] + dGDP [mitochondria]
   Genes: SLC25A19

3686. MAR07814
   dCDP [cytosol] + dUDP [mitochondria] <-> dCDP [mitochondria] + dUDP [cytosol]
   Genes: SLC25A19

3687. MAR07822
   dCDP [cytosol] + dTDP [mitochondria] <-> dCDP [mitochondria] + dTDP [cytosol]
   Genes: SLC25A19

3688. MAR07830
   dATP [cytosol] + dCDP [mitochondria] -> dATP [mitochondria] + dCDP [cytosol]
   Genes: SLC25A19

3689. MAR07825
   ADP [mitochondria] + dCDP [cytosol] -> ADP [cytosol] + dCDP [mitochondria]
   Genes: SLC25A19

3690. MAR07832
   dCDP [mitochondria] + dUTP [cytosol] -> dCDP [cytosol] + dUTP [mitochondria]
   Genes: SLC25A19

3691. MAR07826
   ATP [mitochondria] + dCDP [cytosol] -> ATP [cytosol] + dCDP [mitochondria]
   Genes: SLC25A19

3692. MAR07840
   dCDP [mitochondria] + dTTP [cytosol] -> dCDP [cytosol] + dTTP [mitochondria]
   Genes: SLC25A19

3693. MAR07841
   dCDP [mitochondria] + dCTP [cytosol] -> dCDP [cytosol] + dCTP [mitochondria]
   Genes: SLC25A19

3694. MAR07852
   dCDP [mitochondria] + dGTP [cytosol] -> dCDP [cytosol] + dGTP [mitochondria]
   Genes: SLC25A19

3695. MAR07815
   ATP [mitochondria] + dTDP [cytosol] -> ATP [cytosol] + dTDP [mitochondria]
   Genes: SLC25A19

3696. MAR07827
   dTDP [mitochondria] + dUTP [cytosol] -> dTDP [cytosol] + dUTP [mitochondria]
   Genes: SLC25A19

3697. MAR07816
   ADP [mitochondria] + dTDP [cytosol] -> ADP [cytosol] + dTDP [mitochondria]
   Genes: SLC25A19

3698. MAR07836
   dTDP [mitochondria] + dTTP [cytosol] -> dTDP [cytosol] + dTTP [mitochondria]
   Genes: SLC25A19

3699. MAR07856
   dTDP [cytosol] -> dTDP [nucleus] Closed in the default model.

3700. MAR07848
   dATP [cytosol] + dTDP [mitochondria] -> dATP [mitochondria] + dTDP [cytosol]
   Genes: SLC25A19

3701. MAR07850
   dGTP [cytosol] + dTDP [mitochondria] -> dGTP [mitochondria] + dTDP [cytosol]
   Genes: SLC25A19

3702. MAR06334
   ATP [mitochondria] + dUDP [cytosol] -> ATP [cytosol] + dUDP [mitochondria]
   Genes: SLC25A19
   Evidence: PMID 14598172

3703. MAR07828
   dUDP [mitochondria] + dUTP [cytosol] -> dUDP [cytosol] + dUTP [mitochondria]
   Genes: SLC25A19

3704. MAR06337
   ADP [mitochondria] + dUDP [cytosol] -> ADP [cytosol] + dUDP [mitochondria]
   Genes: SLC25A19
   Evidence: PMID 14598172

3705. MAR07835
   dTTP [cytosol] + dUDP [mitochondria] -> dTTP [mitochondria] + dUDP [cytosol]
   Genes: SLC25A19

3706. MAR07858
   dUDP [cytosol] -> dUDP [nucleus] Closed in the default model.

3707. MAR07839
   dATP [cytosol] + dUDP [mitochondria] -> dATP [mitochondria] + dUDP [cytosol]
   Genes: SLC25A19

3708. MAR07842
   dCTP [cytosol] + dUDP [mitochondria] -> dCTP [mitochondria] + dUDP [cytosol]
   Genes: SLC25A19

3709. MAR07849
   dGTP [cytosol] + dUDP [mitochondria] -> dGTP [mitochondria] + dUDP [cytosol]
   Genes: SLC25A19

3710. MAR07829
   dGDP [mitochondria] + dUTP [cytosol] -> dGDP [cytosol] + dUTP [mitochondria]
   Genes: SLC25A19

3711. MAR06333
   ATP [mitochondria] + dGDP [cytosol] -> ATP [cytosol] + dGDP [mitochondria]
   Genes: SLC25A19
   Evidence: PMID 14598172

3712. MAR07837
   dGDP [mitochondria] + dTTP [cytosol] -> dGDP [cytosol] + dTTP [mitochondria]
   Genes: SLC25A19

3713. MAR06336
   ADP [mitochondria] + dGDP [cytosol] -> ADP [cytosol] + dGDP [mitochondria]
   Genes: SLC25A19
   Evidence: PMID 14598172

3714. MAR07843
   dCTP [cytosol] + dGDP [mitochondria] -> dCTP [mitochondria] + dGDP [cytosol]
   Genes: SLC25A19

3715. MAR07851
   dGDP [mitochondria] + dGTP [cytosol] -> dGDP [cytosol] + dGTP [mitochondria]
   Genes: SLC25A19

3716. MAR07853
   dATP [cytosol] + dGDP [mitochondria] -> dATP [mitochondria] + dGDP [cytosol]
   Genes: SLC25A19

3717. MAR09179
   D-ornithine [cytosol] <-> D-ornithine [peroxisome]

3718. Transport of Ornithine, Peroxisomal (MAR11843)
   D-ornithine [peroxisome] + H+ [cytosol] -> D-ornithine [cytosol] + H+ [peroxisome]
   Evidence: PMID 12807890 Closed in the default model.

3719. MAR05424
   N-acetylneuraminate [cytosol] <-> N-acetylneuraminate [nucleus]

3720. MAR08828
   PI pool [cytosol] <-> PI pool [nucleus]

3721. MAR08894
   GMP [cytosol] -> GMP [nucleus] Closed in the default model.

3722. MAR07196
   H+ [cytosol] + N-acetylneuraminate [cytosol] <-> H+ [lysosome] + N-acetylneuraminate [lysosome]
   Genes: SLC17A5

3723. MAR07727
   GMP [cytosol] -> GMP [lysosome] Closed in the default model.

3724. MAR07331
   GMP [cytosol] <-> GMP [Golgi apparatus]

3725. MAR07733
   GDP-L-fucose [cytosol] + GMP [Golgi apparatus] <-> GDP-L-fucose [Golgi apparatus] + GMP [cytosol]
   Genes: SLC35C1

3726. MAR00020
   cholesterol-ester pool [cytosol] -> cholesterol-ester pool [endoplasmic reticulum] Closed in the default model.

3727. MAR00466
   PS-LD pool [cytosol] -> PS-LD pool [endoplasmic reticulum] Closed in the default model.

3728. MAR00467
   PI pool [cytosol] -> PI pool [endoplasmic reticulum] Closed in the default model.

3729. MAR01672
   7alpha-hydroxycholest-4-en-3-one [cytosol] -> 7alpha-hydroxycholest-4-en-3-one [endoplasmic reticulum]
   Evidence: PMID 12543708 Closed in the default model.

3730. Active Transport (MAR02297)
   7alpha-hydroxycholest-4-en-3-one [endoplasmic reticulum] + ATP [endoplasmic reticulum] + H2O [endoplasmic reticulum] -> 7alpha-hydroxycholest-4-en-3-one [cytosol] + ADP [endoplasmic reticulum] + H+ [endoplasmic reticulum] + Pi [endoplasmic reticulum]
   Evidence: PMID 12543708 Closed in the default model.

3731. Transport of 7Alpha-Hydroxycholest-4-En-3-One, Active Transport (MAR11383)
   7alpha-hydroxycholest-4-en-3-one [cytosol] + ATP [cytosol] + H2O [cytosol] -> ADP [cytosol] + H+ [cytosol] + Pi [cytosol] + 7alpha-hydroxycholest-4-en-3-one [extracellular]
   Genes: ABCB11 or ABCC3 or ABCC11
   Evidence: PMID 19498215 Closed in the default model.

3732. Transport of 7Alpha-Hydroxycholest-4-En-3-One, Sodium Symport (MAR11384)
   7alpha-hydroxycholest-4-en-3-one [cytosol] + Na+ [cytosol] -> Na+ [extracellular] + 7alpha-hydroxycholest-4-en-3-one [extracellular]
   Genes: SLC10A1
   Evidence: PMID 19498215 Closed in the default model.

3733. MAR05203
   apoB100 [cytosol] -> apoB100 [endoplasmic reticulum]
   Evidence: PMID 12006608 Closed in the default model.

3734. MAR05211
   apoE [cytosol] -> apoE [endoplasmic reticulum]
   Evidence: PMID 12006608 Closed in the default model.

3735. MAR09177
   etiocholanolone [cytosol] <-> etiocholanolone [endoplasmic reticulum]

3736. Transport of 3Alpha-Hydroxy-5Beta-Androstan-17-One, Endoplasmatic Reticulum (MAR11853)
   ATP [cytosol] + etiocholanolone [endoplasmic reticulum] + H2O [cytosol] -> ADP [cytosol] + etiocholanolone [cytosol] + H+ [cytosol] + Pi [cytosol]
   Evidence: PMID 15290871 Closed in the default model.

3737. Transport of 3Alpha-Hydroxy-5Beta-Androstan-17-One, Extracellular (MAR11759)
   ATP [cytosol] + etiocholanolone [cytosol] + H2O [cytosol] -> ADP [cytosol] + etiocholanolone [extracellular] + H+ [cytosol] + Pi [cytosol]
   Genes: ABCB1
   Evidence: PMID 15290871 Closed in the default model.

3738. Transport of Pristanoyl Coenzyme A, Peroxisomal (MAR01647)
   Pristanoyl Coenzyme A [peroxisome] <-> Pristanoyl Coenzyme A [cytosol]

3739. Transport of Pristanoylcoa from Cytosol to Peroxisomes. (MAR06775)
   ATP [cytosol] + H2O [cytosol] + Pristanoyl Coenzyme A [cytosol] -> ADP [cytosol] + H+ [cytosol] + Pi [cytosol] + Pristanoyl Coenzyme A [peroxisome]
   Genes: ABCD3
   Evidence: PMID 11356164 Closed in the default model.

3740. Phosphatidylserine Flippase (MAR01661)
   ATP [cytosol] + H2O [cytosol] + PS-LD pool [extracellular] -> ADP [cytosol] + H+ [cytosol] + Pi [cytosol] + PS-LD pool [cytosol]
   Genes: ATP8A1 or ATP10A
   Evidence: PMID 10198212, 10856717, 11353404 Closed in the default model.

3741. Phosphatidylserine Flippase (MAR01664)
   ATP [cytosol] + H2O [cytosol] + PS-LD pool [cytosol] -> ADP [cytosol] + H+ [cytosol] + Pi [cytosol] + PS-LD pool [mitochondria]
   Genes: ATP8A1 or ATP10A
   Evidence: PMID 10198212, 10856717, 11353404

3742. Transport of Phosphatidylserine (MAR01669), EC 2.7.8.8
   PS-LD pool [extracellular] <-> PS-LD pool [cytosol]

3743. Phosphatidylserine Transport by ABCa1 (MAR09901)
   ATP [cytosol] + H2O [cytosol] + PS-LD pool [cytosol] -> ADP [cytosol] + H+ [cytosol] + Pi [cytosol] + PS-LD pool [extracellular]
   Genes: ABCA1

3744. Cholesterol Ester Transporter (MAR01827)
   cholesterol-ester pool [extracellular] <-> cholesterol-ester pool [cytosol]
   Evidence: PMID 12840657

3745. Transport of Cholesterol Ester (MAR07742)
   cholesterol-ester pool [cytosol] -> cholesterol-ester pool [extracellular] Closed in the default model.

3746. Free Diffusion (MAR02225)
   HCO3- [cytosol] <-> HCO3- [mitochondria]
   Evidence: PMID 911815

3747. Release of B12 by SIMPle Diffusion (MAR06873)
   cobamide-coenzyme [cytosol] -> cobamide-coenzyme [extracellular] Closed in the default model.

3748. Transport of Adenosylcobalamin into the Intestine (MAR06884)
   cobamide-coenzyme [extracellular] -> cobamide-coenzyme [cytosol]
   Genes: CUBN and CBLIF and AMN
   Evidence: PMID 19832808 Closed in the default model.

3749. Transport of Glycylproline by the Apical Pept1 Amino Acid Transporters (MAR06913)
   H+ [extracellular] + Glycylproline [extracellular] -> H+ [cytosol] + Glycylproline [cytosol]
   Genes: SLC15A1
   Evidence: PMID 7858848, 14965252, 14977407, 10330047 Closed in the default model.

3750. Transport of Glycylproline (MAR10486)
   Glycylproline [cytosol] <-> Glycylproline [extracellular]
   Evidence: PMID 24870542

3751. Transport of Leucylleucine by the Apical Pept1 Amino Acid Transporters (MAR07150)
   H+ [extracellular] + Leucylleucine [extracellular] -> H+ [cytosol] + Leucylleucine [cytosol]
   Genes: SLC15A1
   Evidence: PMID 7858848, 14965252, 14977407, 10330047 Closed in the default model.

3752. Transport of Leucylleucine, Reversible (MAR10485)
   Leucylleucine [cytosol] <-> Leucylleucine [extracellular]
   Evidence: PMID 24870542

3753. Transport of Prolylglycine by the Apical Pept1 Amino Acid Transporters (MAR07192)
   H+ [extracellular] + L-Prolinylglycine [extracellular] -> H+ [cytosol] + L-Prolinylglycine [cytosol]
   Genes: SLC15A1
   Evidence: PMID 7858848, 14965252, 14977407, 10330047 Closed in the default model.

3754. Transport of Prolylglycine (MAR10487)
   L-Prolinylglycine [cytosol] <-> L-Prolinylglycine [extracellular]
   Evidence: PMID 24870542

3755. Vitamin Transport by ABCa4 (MAR09903)
   ATP [cytosol] + H2O [cytosol] + retinal [extracellular] -> ADP [cytosol] + H+ [cytosol] + Pi [cytosol] + retinal [cytosol]
   Genes: ABCA4 Closed in the default model.

3756. Transport of Retinal (MAR10483)
   retinal [cytosol] <-> retinal [extracellular]
   Evidence: PMID 24870542

3757. Transport of O-Propanoylcarnitine (MAR09913)
   Na+ [cytosol] + O-propanoylcarnitine [cytosol] -> Na+ [extracellular] + O-propanoylcarnitine [extracellular]
   Genes: SLC22A5

3758. Transport of O-Propanoylcarnitine (MAR11275)
   O-propanoylcarnitine [extracellular] -> O-propanoylcarnitine [cytosol] Closed in the default model.

3759. Transport of O-Propanoylcarnitine, Sodium Symport (MAR10367)
   O-propanoylcarnitine [cytosol] -> O-propanoylcarnitine [extracellular] Closed in the default model.

3760. Transport of 6Z,9Z-Octadecadienoylcarnitine (MAR09914)
   (6Z,9Z)-octadecadienoylcarnitine [cytosol] + Na+ [cytosol] -> Na+ [extracellular] + (6Z,9Z)-octadecadienoylcarnitine [extracellular]
   Genes: SLC22A5 Closed in the default model.

3761. Transport of 6Z,9Z-Octadecadienoylcarnitine (MAR11272)
   (6Z,9Z)-octadecadienoylcarnitine [extracellular] -> (6Z,9Z)-octadecadienoylcarnitine [cytosol] Closed in the default model.

3762. Transport of L-Oleoylcarnitine (MAR09915)
   Na+ [cytosol] + octadecenoylcarnitine(5) [cytosol] -> Na+ [extracellular] + octadecenoylcarnitine(5) [extracellular]
   Genes: SLC22A5 Closed in the default model.

3763. Transport of L-Oleoylcarnitine (MAR11274)
   octadecenoylcarnitine(5) [extracellular] <-> octadecenoylcarnitine(5) [cytosol]

3764. Transport of O-Octadecanoyl-R-Carnitine (MAR09916)
   Na+ [cytosol] + stearoylcarnitine [cytosol] -> Na+ [extracellular] + stearoylcarnitine [extracellular]
   Genes: SLC22A5 Closed in the default model.

3765. Transport of O-Octadecanoyl-R-Carnitine (MAR11277)
   stearoylcarnitine [extracellular] <-> stearoylcarnitine [cytosol]

3766. Transport of Palmitoleoyl-Carnitine (MAR09918)
   Na+ [cytosol] + palmitoleoyl-carnitine [cytosol] -> Na+ [extracellular] + palmitoleoyl-carnitine [extracellular]
   Genes: SLC22A5 Closed in the default model.

3767. Transport of Palmitoleoyl-Carnitine (MAR11270)
   palmitoleoyl-carnitine [extracellular] -> palmitoleoyl-carnitine [cytosol] Closed in the default model.

3768. Transport of Elaidic Carnitine, Sodium Symport (MAR09957), EC 3.1.1.4
   (9E)-octadecenoylcarnitine [cytosol] + Na+ [cytosol] -> Na+ [extracellular] + (9E)-octadecenoylcarnitine [extracellular] Closed in the default model.

3769. Transport of Elaidic Carnitine by Diffusion (MAR10178)
   (9E)-octadecenoylcarnitine [cytosol] <-> (9E)-octadecenoylcarnitine [extracellular]

3770. Transport of Elaidic Carnitine (MAR11269)
   (9E)-octadecenoylcarnitine [extracellular] -> (9E)-octadecenoylcarnitine [cytosol] Closed in the default model.

3771. Transport of Tetradecanoyl Carnitine, Sodium Symport (MAR09961), EC 3.1.1.4
   Na+ [cytosol] + tetradecenoylcarnitine(5) [cytosol] <-> Na+ [extracellular] + tetradecenoylcarnitine(5) [extracellular]

3772. Transport of Tetradecanoyl Carnitine (MAR11280)
   tetradecenoylcarnitine(5) [extracellular] -> tetradecenoylcarnitine(5) [cytosol] Closed in the default model.

3773. Transport of 12-Hydroperoxyeicosa-5, 8, 10, 14-Tetraenoate, by FATP (MAR09962), EC 3.1.1.4
   12(S)-HPETE [cytosol] + ATP [cytosol] + H2O [cytosol] -> 12(S)-HPETE [extracellular] + ADP [cytosol] + H+ [cytosol] + Pi [cytosol]
   Evidence: PMID 9831619, 5555776, 23104810 Closed in the default model.

3774. Transport of 12-Hydroperoxyeicosa-5, 8, 10, 14-Tetraenoate, by Diffusion (MAR11569)
   12(S)-HPETE [extracellular] -> 12(S)-HPETE [cytosol]
   Evidence: PMID 17494091, 17164132, 8593700

3775. Transport of 15(S)-HPETE, Active Transport (MAR09963), EC 3.1.1.4
   15(S)-HPETE [cytosol] + ATP [cytosol] + H2O [cytosol] -> ADP [cytosol] + H+ [cytosol] + Pi [cytosol] + 15(S)-HPETE [extracellular]
   Evidence: PMID 23104810 Closed in the default model.

3776. Transport of 15(S)-HPETE, Diffusion (MAR11570)
   15(S)-HPETE [extracellular] -> 15(S)-HPETE [cytosol]
   Evidence: PMID 17494091, 17164132, 8593700

3777. Transport of 5-Amino-4-Oxopentanoate, Proton Symport (MAR09985), EC 3.1.1.4
   5-aminolevulinate [cytosol] + 2 H+ [cytosol] <-> 2 H+ [extracellular] + 5-aminolevulinate [extracellular]
   Evidence: PMID 11752223

3778. 5-Aminolevulinate Transport in via Proton Symport (MAR11307)
   H+ [extracellular] + 5-aminolevulinate [extracellular] -> 5-aminolevulinate [cytosol] + H+ [cytosol]
   Evidence: PMID 21749716 Closed in the default model.

3779. Transport of 11, 12-EET, FATP (MAR10146)
   11,12-EET [cytosol] + ATP [cytosol] + H2O [cytosol] -> ADP [cytosol] + H+ [cytosol] + Pi [cytosol] + 11,12-EET [extracellular]
   Evidence: PMID 23104810 Closed in the default model.

3780. Transport of 11, 12-EET, Diffusion (MAR11574)
   11,12-EET [extracellular] -> 11,12-EET [cytosol]
   Evidence: PMID 17494091, 17164132, 8593700

3781. Transport of 14, 15-EET, Active Transport (MAR10147)
   14,15-EET [cytosol] + ATP [cytosol] + H2O [cytosol] -> ADP [cytosol] + H+ [cytosol] + Pi [cytosol] + 14,15-EET [extracellular]
   Evidence: PMID 9831619, 5555776, 23104810 Closed in the default model.

3782. Transport of 14, 15-EET, Diffusion (MAR11575)
   14,15-EET [extracellular] -> 14,15-EET [cytosol]
   Evidence: PMID 17494091, 17164132, 8593700

3783. Transport of 12S-HHT, FATP (MAR10154)
   12(S)-HHT [cytosol] + ATP [cytosol] + H2O [cytosol] -> ADP [cytosol] + H+ [cytosol] + Pi [cytosol] + 12(S)-HHT [extracellular]
   Evidence: PMID 24653705, 9831619, 5555776, 23104810

3784. Transport of 12S-HHT by Diffusion (MAR11576)
   12(S)-HHT [extracellular] -> 12(S)-HHT [cytosol]
   Evidence: PMID 17494091, 17164132, 8593700 Closed in the default model.

3785. Transport of 15-Hydroxy- (8Z, 11Z, 13E)-Eicosatrienoate, Active Transport (MAR10165)
   15(S)-HETrE [cytosol] + ATP [cytosol] + H2O [cytosol] -> ADP [cytosol] + H+ [cytosol] + Pi [cytosol] + 15(S)-HETrE [extracellular]
   Evidence: PMID 24653705, 9831619, 5555776, 23104810

3786. Transport of 15-Hydroxy- (8Z, 11Z, 13E)-Eicosatrienoate, Active (MAR11578)
   ATP [cytosol] + H2O [cytosol] + 15(S)-HETrE [extracellular] -> 15(S)-HETrE [cytosol] + ADP [cytosol] + H+ [cytosol] + Pi [cytosol]
   Genes: SLC27A5 or SLC27A6 or SLC27A1 or SLC27A2 or SLC27A3 or SLC27A4
   Evidence: PMID 16868315, 17901542, 16357361, 17495600 Closed in the default model.

3787. Transport of 15(S)-HEPE, Active Transport (MAR10171)
   15(S)-HEPE [cytosol] + ATP [cytosol] + H2O [cytosol] -> ADP [cytosol] + H+ [cytosol] + Pi [cytosol] + 15(S)-HEPE [extracellular]
   Evidence: PMID 24653705, 9831619, 5555776, 23104810

3788. Transport of 15(S)-HEPE, Diffusion (MAR11579)
   15(S)-HEPE [extracellular] -> 15(S)-HEPE [cytosol]
   Evidence: PMID 17494091, 17164132, 8593700 Closed in the default model.

3789. Transport of 14, 15-DIHETE, Active Transport (MAR10173)
   14,15-DiHETE [cytosol] + ATP [cytosol] + H2O [cytosol] -> ADP [cytosol] + H+ [cytosol] + Pi [cytosol] + 14,15-DiHETE [extracellular]
   Evidence: PMID 24653705, 9831619, 5555776, 23104810 Closed in the default model.

3790. Transport of 14, 15-DIHETE, Diffusion (MAR11580)
   14,15-DiHETE [extracellular] -> 14,15-DiHETE [cytosol]
   Evidence: PMID 17494091, 17164132, 8593700

3791. Malonate Transport, Antiport with Chloride (MAR10361)
   chloride [extracellular] + malonate [cytosol] -> chloride [cytosol] + malonate [extracellular]
   Evidence: PMID 3627105 Closed in the default model.

3792. Transport of L-Cysteate, Taurine Transport System (MAR10379)
   chloride [extracellular] + 2 Na+ [extracellular] + L-cysteate [extracellular] -> chloride [cytosol] + L-cysteate [cytosol] + 2 Na+ [cytosol]
   Evidence: PMID 4716833 Closed in the default model.

3793. Transport of L-Cysteate, Diffusion (MAR12112)
   L-cysteate [cytosol] -> L-cysteate [mitochondria] Closed in the default model.

3794. Secretion of P-Cresol Sulfate (MAR10466)
   P-Cresol Sulfate [cytosol] -> P-Cresol Sulfate [extracellular]
   Evidence: PMID 21343587

3795. Uptake of P-Cresol Sulfate (MAR10467)
   P-Cresol Sulfate [extracellular] -> P-Cresol Sulfate [cytosol]
   Evidence: PMID 21343587 Closed in the default model.

3796. 3-Hydroxycinnamic Acid Uptake (MAR10468)
   3-Hydroxycinnamic Acid [extracellular] -> 3-Hydroxycinnamic Acid [cytosol]
   Evidence: PMID 12904817 Closed in the default model.

3797. 3-Hydroxycinanmic Acid Secretion (MAR10469)
   3-Hydroxycinnamic Acid [cytosol] -> 3-Hydroxycinnamic Acid [extracellular]
   Evidence: PMID 12904817 Closed in the default model.

3798. 3-Hydroxyphenylpropionic Acid Uptake (MAR10470)
   3-Hydroxyphenylpropionic Acid (3-Hppa) [extracellular] -> 3-Hydroxyphenylpropionic Acid (3-Hppa) [cytosol]
   Evidence: PMID 12904817, 12663291 Closed in the default model.

3799. 3-Hydroxyphenylpropionic Acid Secretion (MAR10471)
   3-Hydroxyphenylpropionic Acid (3-Hppa) [cytosol] -> 3-Hydroxyphenylpropionic Acid (3-Hppa) [extracellular]
   Evidence: PMID 12904817, 12663291 Closed in the default model.

3800. Transport of L-Normetanephrine (MAR10479)
   normetanephrine [extracellular] -> normetanephrine [cytosol]
   Evidence: PMID 24870542 Closed in the default model.

3801. L-Normetanephrine Seceretion via Secretory Vesicle (ATP Driven) (MAR11314)
   2 ATP [cytosol] + 2 H2O [cytosol] + 3 normetanephrine [cytosol] -> 2 ADP [cytosol] + 2 H+ [cytosol] + 2 Pi [cytosol] + 3 normetanephrine [extracellular]
   Evidence: PMID 21749716

3802. N-Acetylneuraminate Proton Symport (MAR11308), EC 3.1.4.12
   H+ [extracellular] + N-acetylneuraminate [extracellular] -> H+ [cytosol] + N-acetylneuraminate [cytosol]
   Evidence: PMID 21749716

3803. N-Acetylneuraminate Export (MAR11323)
   N-acetylneuraminate [cytosol] -> N-acetylneuraminate [extracellular]
   Evidence: PMID 25901891 Closed in the default model.

3804. Transport of 1-Phosphatidyl-1D-Myo-Inositol (MAR11583)
   PI pool [cytosol] -> PI pool [extracellular]
   Evidence: PMID 8145081 Closed in the default model.

3805. Transport of 1-Phosphatidyl-1D-Myo-Inositol, Vescicular (MAR11649), EC 3.6.3.44, 3.6.3.1
   PI pool [extracellular] -> PI pool [cytosol]
   Evidence: PMID 10856719

3806. Transport of 1-Palmitoylglycerophosphoinositol (MAR11584)
   1-Palmitoylglycerophosphoinositol [cytosol] -> 1-Palmitoylglycerophosphoinositol [extracellular]
   Evidence: PMID 8145081 Closed in the default model.

3807. Transport of 1-Palmitoylglycerophosphoinositol, Vescicular (MAR11651)
   1-Palmitoylglycerophosphoinositol [extracellular] -> 1-Palmitoylglycerophosphoinositol [cytosol]
   Evidence: PMID 10856719 Closed in the default model.

3808. Transport of 1-Arachidonoylglycerophosphoinositol (MAR11585)
   1-Arachidonoylglycerophosphoinositol [cytosol] -> 1-Arachidonoylglycerophosphoinositol [extracellular]
   Evidence: PMID 8145081 Closed in the default model.